Beta-alanine metabolism in Helicobacter pylori F32
Subsystem of AGORA2 Helicobacter pylori F32, a genome-scale metabolic model of Helicobacter pylori F32, version 2.01. It holds 3 reactions and 4 genes.
Reactions are grouped by the subsystem they have in other AGORA2 strains.

1. Aminobutyraldehyde Dehydrogenase, EC 1.2.1.-, 1.2.1.19, 1.2.1.3
   4-Aminobutanal + H2O + NAD+ => 4-Aminobutanoate + 2 H+ + NADH  (cytoplasm)
   Genes: HPF32_RS05755 or WP_000860814.1

2. Aspartate 1-Decarboxylase, EC 4.1.1.11, 4.1.1.15
   L-aspartate + H+ => beta-alanine + CO2  (cytoplasm)
   Genes: 102608.4.1359.peg

3. beta-Alanyl-N(pai)-methyl-L-histidine hydrolase
   Anserine + H2O <=> 3-Methylhistidine + beta-alanine  (cytoplasm)
   Genes: HPF32_RS04590

Genes: HPF32_RS05755, WP_000860814.1, 102608.4.1359.peg, HPF32_RS04590